Tryptophan metabolism - Amedibacterium intestinale 9CBEGH2
KEGG pathway absi00380
Organism: Amedibacterium intestinale 9CBEGH2 (Prokaryotes > Bacteria > other Bacillota > Amedibacterium)
Derived from the reference map by orthology, which does not show that the pathway is active here.
Class: Metabolism > Amino acid metabolism

Reactions
  Indole-3-acetaldehyde => Indole-3-acetate. Indole-3-acetaldehyde + NAD+ + H2O <=> Indole-3-acetate + NADH + H+ (R02678, EC 1.2.1.3). Catalysed by aldehyde dehydrogenase (NAD+): A9CBEGH2_11240.
  Acetoacetyl-CoA => Acetyl-CoA. 2 Acetyl-CoA <=> CoA + Acetoacetyl-CoA (R00238, EC 2.3.1.9). Catalysed by acetyl-CoA C-acetyltransferase: A9CBEGH2_04170.
  5-Hydroxyindoleacetaldehyde => 5-Hydroxyindoleacetate. 5-Hydroxyindoleacetaldehyde + NAD+ + H2O <=> 5-Hydroxyindoleacetate + H+ + NADH (R04903, EC 1.2.1.3). Catalysed by aldehyde dehydrogenase (NAD+): A9CBEGH2_11240.
